One carbon pool by folate in an organism or community that the file does not name
Subsystem of iRC1080-Chapman2 (AaronGao95/MNA), a genome-scale metabolic model of an organism or community that the file does not name. It holds 16 reactions and 13 genes.

1. Folate reductase (FOLR2), EC 1.5.1.3
   Folate + H+ + NADPH → 7,8-Dihydrofolate + NADP+  (cytosol)
   Genes: CRv4_Au5.s17.g7362.t1

2. Dihydrofolate reductase (NAD+) (DHFR2i), EC 1.5.1.3
   7,8-Dihydrofolate + H+ + NADH → NAD+ + 5,6,7,8-Tetrahydrofolate  (cytosol)
   Genes: CRv4_Au5.s17.g7362.t1

3. Dihydrofolate reductase (NADP+) (DHFRi)
   7,8-Dihydrofolate + H+ + NADPH → NADP+ + 5,6,7,8-Tetrahydrofolate  (cytosol)
   Genes: CRv4_Au5.s17.g7362.t1

4. 5,10-Methylenetetrahydrofolate:dUMP C-methyltransferase (MDUMT)
   dUMP + 5,10-Methylenetetrahydrofolate ⇌ 7,8-Dihydrofolate + dTMP  (cytosol)
   Genes: CRv4_Au5.s17.g7362.t1

5. 5-Formiminotetrahydrofolate ammonia-lyase (cyclizing) (FTAL), EC 4.3.1.4
   5,10-Methenyltetrahydrofolate + Ammonium → 5-Formiminotetrahydrofolate + 3 H+  (cytosol)
   Genes: CRv4_Au5.s6.g12736.t1

6. 5-Formyltetrahydrofolate cyclo-ligase (ADP-forming) (FTCL), EC 6.3.3.2
   5-Formyltetrahydrofolate + ATP + H+ → ADP + 5,10-Methenyltetrahydrofolate + Phosphate  (mitochondria)
   Genes: CRv4_Au5.s2.g9220.t1

7. 10-formyltetrahydrofolate:NADP+ oxidoreductase (FTHFO)
   10-Formyltetrahydrofolate + H2O + NADP+ → CO2 + H+ + NADPH + 5,6,7,8-Tetrahydrofolate  (cytosol)
   Genes: CRv4_Au5.s12.g3076.t1

8. 5,10-Methenyltetrahydrofolate aminomethyltransferase (MTAM), EC 2.1.2.10
   5-Formyltetrahydrofolate + 2 H+ → H2O + 5,10-Methenyltetrahydrofolate  (mitochondria)
   Genes: (CRv4_Au5.s10.g816.t1 and CRv4_Au5.s12.g4121.t1) or (CRv4_Au5.s10.g816.t1 and CRv4_Au5.s3.g11019.t1)

9. N2-Formyl-N1-(5-phospho-D-ribosyl)glycinamide formyltransferase, chloroplast (FGFTh), EC 2.1.2.2
   N2-Formyl-N1-(5-phospho-D-ribosyl)glycinamide + 3 H+ + 5,6,7,8-Tetrahydrofolate → N1-(5-Phospho-D-ribosyl)glycinamide + H2O + 5,10-Methenyltetrahydrofolate  (chloroplast)
   Genes: CRv4_Au5.s12.g4077.t1 or CRv4_Au5.s31.g11379.t1

10. 10-Formyltetrahydrofolate:5'-phosphoribosylglycinamide formyltransferase, chloroplast (FPGFTh), EC 2.1.2.2
   10-Formyltetrahydrofolate + N1-(5-Phospho-D-ribosyl)glycinamide ⇌ N2-Formyl-N1-(5-phospho-D-ribosyl)glycinamide + H+ + 5,6,7,8-Tetrahydrofolate  (chloroplast)
   Genes: CRv4_Au5.s12.g4077.t1 or CRv4_Au5.s31.g11379.t1

11. N2-Formyl-N1-(5-phospho-D-ribosyl)glycinamide formyltransferase, mitochondria (FGFTm), EC 2.1.2.2
   N2-Formyl-N1-(5-phospho-D-ribosyl)glycinamide + 3 H+ + 5,6,7,8-Tetrahydrofolate → N1-(5-Phospho-D-ribosyl)glycinamide + H2O + 5,10-Methenyltetrahydrofolate  (mitochondria)
   Genes: CRv4_Au5.s12.g4077.t1 or CRv4_Au5.s7.g13810.t1

12. 10-Formyltetrahydrofolate:5'-phosphoribosylglycinamide formyltransferase, mitochondria (FPGFTm), EC 2.1.2.2
   10-Formyltetrahydrofolate + N1-(5-Phospho-D-ribosyl)glycinamide ⇌ N2-Formyl-N1-(5-phospho-D-ribosyl)glycinamide + H+ + 5,6,7,8-Tetrahydrofolate  (mitochondria)
   Genes: CRv4_Au5.s12.g4077.t1 or CRv4_Au5.s7.g13810.t1

13. 5-Methyltetrahydrofolate:L-homocysteine S-methyltransferase (METSm), EC 2.1.1.13
   5-Methyltetrahydrofolate + L-Homocysteine ⇌ L-Methionine + 5,6,7,8-Tetrahydrofolate  (mitochondria)
   Genes: CRv4_Au5.s6.g12413.t1 or CRv4_Au5.s6.g12413.t2

14. 5,10-Methenyltetrahydrofolate aminomethyltransferase (ammonia-forming) (MTAM(nh4))
   S-Aminomethyldihydrolipoylprotein + H+ + 5,6,7,8-Tetrahydrofolate ⇌ Dihydrolipolprotein + 5,10-Methylenetetrahydrofolate + Ammonium  (mitochondria)
   Genes: (CRv4_Au5.s10.g816.t1 and CRv4_Au5.s12.g4121.t1) or (CRv4_Au5.s10.g816.t1 and CRv4_Au5.s3.g11019.t1)

15. 5-methyltetrahydrofolate:NAD+ oxidoreductase (MTHFO), EC 1.5.1.20
   H+ + 5,10-Methylenetetrahydrofolate + NADH → 5-Methyltetrahydrofolate + NAD+  (mitochondria)
   Genes: CRv4_Au5.s10.g320.t1

16. 5-methyltetrahydrofolate:NADP+ oxidoreductase (MTHFO(nadp))
   H+ + 5,10-Methylenetetrahydrofolate + NADPH → 5-Methyltetrahydrofolate + NADP+  (mitochondria)
   Genes: CRv4_Au5.s10.g320.t1